One subsystem of iJM658 (Fxe/biomodels), a genome-scale metabolic model of an organism or community that the file does not name: 54 reactions and 40 genes.

reaction | equation | compartment | EC | gene rule | PMID
ADPribose diphosphatase (nudF) | H2O + ADPR -> R5P + AMP + 2 H | cytosol | - | CgS9114_07380 | -
ribose-phosphate pyrophosphokinase (prsA) | R5P + ATP <-> AMP + H + PRPP | cytosol | - | CgS9114_09533 | -
amidophosphoribosyltransferase (purF) | H2O + GLN + PRPP -> GLU + PRAM + PPi | cytosol | - | CgS9114_01330 | -
phosphoribosylamine-glycine ligase (purD) | PRAM + ATP + GLY <-> GAR + PI + H + ADP | cytosol | - | CgS9114_01250 | -
phosphoribosylglycinamide formyltransferase (purN) | GAR + FTHF <-> FGAR + THF + H | cytosol | - | CgS9114_05107 | -
phosphoribosylformylglycinamidine synthase (purL) | FGAR + H2O + GLN + ATP -> GLU + FGAM + PI + H + ADP | cytosol | - | (CgS9114_01310 or CgS9114_01305) or CgS9114_01300 | -
phosphoribosylformylglycinamidine cyclo-ligase (purM) | FGAM + ATP -> AIR + PI + H + ADP | cytosol | - | CgS9114_01335 | -
5-(carboxyamino)imidazole ribonucleotide synthase (purK) | HCO3 + AIR + ATP <-> N5CAIR + PI + 2 H + ADP | cytosol | - | CgS9114_13416 | -
5-(carboxyamino)imidazole ribonucleotide mutase (purE) | N5CAIR <-> CAIR | cytosol | - | CgS9114_13401 | -
phosphoribosylaminoimidazole-succinocarboxamide synthase (purC) | ASP + CAIR + ATP <-> SAICAR + PI + H + ADP | cytosol | - | CgS9114_01270 | -
adenylosuccinate lyase (purB) | SAICAR <-> FUM + AICAR | cytosol | - | CgS9114_01260 | -
adenine phosphoribosyltransferase (apt) | PPi + AICAR <-> AICAD + PRPP | cytosol | - | CgS9114_06245 | -
hypoxanthine phosphoribosyltransferase (hpt) | HYXN + PRPP <-> IMP + PPi | cytosol | - | CgS9114_00775 | -
IMP cyclohydrolase (purH) | PRFICA <-> IMP + H2O | cytosol | - | CgS9114_13860 | -
IMP dehydrogenase (guaB) | IMP + NAD + H2O -> XMP + H + NADH | cytosol | - | CgS9114_02468 | -
xanthosine-5'-phosphate:ammonia ligase (AMP-forming) | XMP + ATP + NH3 -> AMP + PPi + 2 H + GMP | cytosol | - | CgS9114_02488 | -
guanylate kinase (gmk) | ATP + GMP <-> ADP + GDP | cytosol | - | CgS9114_06475 | -
hypoxanthine phosphoribosyltransferase (hpt) | GN + PRPP <-> PPi + GMP | cytosol | - | CgS9114_00775 | -
Guanosine 5'-monophosphate phosphohydrolase | H2O + GMP -> PI + GSN | cytosol | - | (CgS9114_04847 or CgS9114_04480) or CgS9114_01290 | -
GMP synthase (guaA) | XMP + H2O + GLN + ATP -> GLU + AMP + PPi + 2 H + GMP | cytosol | - | CgS9114_02488 | -
adenylosuccinate synthase (purA) | ASP + IMP + GTP -> ASUC + PI + 2 H + GDP | cytosol | - | CgS9114_00450 | -
adenylosuccinate lyase (purB) | ASUC -> FUM + AMP | cytosol | - | CgS9114_01260 | -
hypoxanthine phosphoribosyltransferase/xanthine phosphoribosyltransferase | XAN + PRPP -> PPi + XMP | cytosol | - | CgS9114_00775 | -
AMP:pyrophosphate phosphoribosyltransferase | AD + PRPP -> AMP + PPi | cytosol | - | CgS9114_06245 | -
phosphoribosylaminoimidazolecarboxamide formyltransferase (purH) | FTHF + AICAR -> THF + PRFICA | cytosol | - | CgS9114_13860 | -
1-(5-Phospho-D-ribosyl)-5-amino-4-imidazolecarboxylate carboxy-lyase | CAIR + 2 H -> CO2 + AIR | cytosol | - | CgS9114_13416 or CgS9114_13401 | -
glycinamide ribonucleotide transformylase | FOR + GAR + ATP -> FGAR + PI + H + ADP | cytosol | - | CgS9114_00455 | -
purine nucleosidase (iunH) | INS + H2O -> HYXN + RIB | cytosol | - | CgS9114_14632 or CgS9114_00125 | -
Xanthosine ribohydrolase | H2O + XTSINE <-> XAN + RIB | cytosol | - | (CgS9114_14632 or CgS9114_11427) or CgS9114_00125 | -
Adenosine ribohydrolase | H2O + ADN <-> AD + RIB | cytosol | - | (CgS9114_14632 or CgS9114_11427) or CgS9114_00125 | -
adenylate kinase (adk) | AMP + ATP <-> 2 ADP | cytosol | - | CgS9114_02048 | -
adenylate kinase (adk) | dAMP + ATP <-> ADP + dADP | cytosol | - | CgS9114_02048 | -
nucleoside-diphosphate kinase (ndk) | ATP + dADP -> ADP + dATP | cytosol | - | CgS9114_08951 | -
AMP phosphoribohydrolase | AMP + H2O -> R5P + AD | cytosol | - | CgS9114_12045 | -
nucleoside-diphosphate kinase (ndk) | IDP + ATP -> ITP + ADP | cytosol | - | CgS9114_08951 | -
dITP/XTP pyrophosphatase | ITP + H2O -> IMP + PPi + H | cytosol | - | CgS9114_12787 | -
nucleoside-diphosphate kinase (ndk) | ATP + GDP -> GTP + ADP | cytosol | - | CgS9114_08951 | -
ribonucleoside-diphosphate reductase | TRDRD + GDP -> dGDP + TRDOX + H2O | cytosol | - | CgS9114_12672 | -
nucleoside-diphosphate kinase (ndk) | dGDP + ATP -> dGTP + ADP | cytosol | - | CgS9114_08951 | -
dGTPase(dgt) | dGTP + H2O -> DG + PPPI | cytosol | - | CgS9114_10367 | -
deoxyguanosine kinase | DG + ATP -> H + ADP + dGMP | cytosol | - | CgS9114_02948 | -
ATP:(d)GMP phosphotransferase | ATP + dGMP <-> dGDP + ADP | cytosol | - | CgS9114_06475 | -
2'-Deoxyguanosine 5'-monophosphate phosphohydrolase | H2O + dGMP -> DG + PI | cytosol | - | (CgS9114_04847 or CgS9114_04480) or CgS9114_01290 | -
GTP pyrophosphokinase (relA) | GTP + ATP -> AMP + pppGpp | cytosol | - | CgS9114_06250 | -
exopolyphosphatase (ppx) | H2O + pppGpp <-> ppGpp + PI + H | cytosol | - | CgS9114_09693 | -
nucleoside-diphosphate kinase | DIDP + ATP -> dITP + ADP | cytosol | - | CgS9114_08951 | -
nucleoside-triphosphate pyrophosphatase (mazG) | dITP + H2O -> PPi + H + dIMP | cytosol | - | CgS9114_12787 | -
urease | H2O + 2 H + Urea -> CO2 + 2 NH3 | cytosol | - | (CgS9114_12095 and CgS9114_12090) and CgS9114_12085 | -
rxn04457 | HYURCAR -> CO2 + H + RALIN | cytosol | - | - | -
2'-Deoxyadenosine 5'-monophosphate phosphohydrolase | H2O + dAMP -> DA + PI | cytosol | - | (CgS9114_04847 or CgS9114_04480) or CgS9114_01290 | -
rxn04456 | HYURCAR -> ALLOIN + CO2 | cytosol | - | - | -
rxn04133 | H2O + HIUR -> ALLOIN + CO2 + H | cytosol | - | - | -
Adenosine 5'-monophosphate phosphohydrolase | AMP + H2O -> PI + ADN | cytosol | - | (CgS9114_04847 or CgS9114_04480) or CgS9114_01290 | -
ATP pyrophosphate-lyase (cyclizing) | ATP -> cAMP + PPi | cytosol | - | CgS9114_06087 | -

Subsystem: Purine metabolism